One subsystem of GCA_014931415.1 (dienerlab/2026_strain_course), a genome-scale metabolic model of an organism or community that the file does not name: 8 reactions and 4 genes.

reaction | equation | compartment | EC | gene rule | PMID
(S)-malate hydro-lyase (fumarate-forming) | L-Malate <=> H2O + Fumarate | cytosol | 4.2.1.2 | CP063121_1_1794 or CP063121_1_914 | -
fumarate reductase | Fumarate + Menaquinol 8 => Succinate + Menaquinone 8 | cytosol | 1.3.5.1 | CP063121_1_831 or CP063121_1_832 | -
fumarate reductase complex (i.e. FRD, involved in anaerobic respiration, repressed in aerobic respiration) | Succinate + Ubiquinone-8 => Fumarate + Ubiquinol-8 | cytosol | 1.3.5.1 | CP063121_1_831 or CP063121_1_832 | -
fumarate reductase | Fumarate + 2-Demethylmenaquinol 8 => Succinate + 2-Demethylmenaquinone 8 | cytosol | 1.3.5.1 | CP063121_1_831 or CP063121_1_832 | -
Succinic dehydrogenase | Succinate + Ubiquinone-6 => Fumarate + Ubiquinol-6 | cytosol | 1.3.5.1 | CP063121_1_831 or CP063121_1_832 | -
fumarate reductase | Fumarate + Menaquinol6 => Succinate + Menaquinone6 | cytosol | 1.3.5.1 | CP063121_1_831 or CP063121_1_832 | -
succinate dehydrogenase (menaquinol 7:0 proton) | Fumarate [cytosol] + mql7 [extracellular space] <=> Succinate [cytosol] + Menaquinone 7 [extracellular space] | several | 1.3.5.1 | CP063121_1_831 or CP063121_1_832 | -
succinate dehydrogenase (methylmenaquinol 7: 0proton) | Fumarate [cytosol] + methymenaquinol 7 [extracellular space] => Succinate [cytosol] + methylmenaquinone 7 [extracellular space] | several | 1.3.5.1 | CP063121_1_831 or CP063121_1_832 | -

Genes: CP063121_1_1794, CP063121_1_914, CP063121_1_831, CP063121_1_832

Subsystem: TCA cycle VII (acetate-producers)